# De Novo Triacylglycerol Biosynthesis TG(15:0/20:4(5Z,8Z,11Z,14Z)/16:0) (SMP0151623, PW153292)

Organism: Bos taurus
Category: Metabolite Pathway / Metabolic
Propagated by homology from SMP0017355

## Description
A triglyceride (TG, triacylglycerol, TAG, or triacylglyceride) is an ester derived from glycerol and three fatty acids. Triglycerides are the main constituents of body fat in humans and other animals, as well as vegetable fat. They are also present in the blood to enable the bidirectional transference of adipose fat and blood glucose from the liver, and are a major component of human skin oils. (Wikipedia) De novo biosynthesis of triglycerides is also known as the phosphatidic acid pathway, and it is mainly associated with the liver and adipose tissue. All membrane-localized enzymes are coloured dark green in the image. First, dihydroxyacetone phosphate (or glycerone phosphate) from glycolysis is used by the cytosolic enzyme glycerol-3-phosphate dehydrogenase [NAD(+)] to synthesize sn-glycerol 3-phosphate. Second, the mitochondrial outer membrane enzyme glycerol-3-phosphate acyltransferase esterifies an acyl-group to the sn-1 position of sn-glycerol 3-phosphate to form 1-acyl-sn-glycerol 3-phosphate (lysophosphatidic acid or LPA). The next three steps are localized to the endoplasmic reticulum membrane. The enzyme 1-acyl-sn-glycerol-3-phosphate acyltransferase converts LPA into phosphatidic acid (1,2-diacyl-sn-glycerol 3-phosphate) by esterifying an acyl-group to the sn-2 position of the glycerol backbone. Next, magnesium-dependent phosphatidate phosphatase catalyzes the conversion of phosphatidic acid into diacylglycerol. Last, the enzyme diacylglycerol O-acyltransferase synthesizes triacylglycerol from diacylglycerol and a fatty acyl-CoA.

## Reactions among these elements
1. Dihydroxyacetone phosphate + NADH => Glycerol 3-phosphate + NAD; catalyst: Glycerol-3-phosphate dehydrogenase [NAD(+)], cytoplasmic (GPD1)
2. Pentadecanoyl-CoA + Glycerol 3-phosphate => Coenzyme A + LysoPA(15:0/0:0); catalyst: Glycerol-3-phosphate acyltransferase (GNPAT), glycerol-3-phosphate acyltransferase
3. LysoPA(15:0/0:0) + Arachidonyl-CoA => Coenzyme A + PA(15:0/20:4(5Z,8Z,11Z,14Z)); catalyst: 1-Acyl-sn-glycerol-3-phosphate acyltransferase (AGPAT1)
4. PA(15:0/20:4(5Z,8Z,11Z,14Z)) + Water => DG(15:0/20:4(5Z,8Z,11Z,14Z)/0:0) + Phosphate; catalyst: Phosphatidate phosphatase

## Proteins
Glycerol-3-phosphate dehydrogenase [NAD(+)], cytoplasmic (GPD1, Q5EA88)

## Metabolites
Arachidonyl-CoA; Coenzyme A; DG(15:0/20:4(5Z,8Z,11Z,14Z)/0:0); Dihydroxyacetone phosphate; Glycerol 3-phosphate; Hydrogen Ion; LysoPA(15:0/0:0); NAD; NADH; PA(15:0/20:4(5Z,8Z,11Z,14Z)); Pentadecanoyl-CoA; Phosphate; TG(15:0/20:4(5Z,8Z,11Z,14Z)/16:0); Water

## References
PMID 16305752, PMID 16276094, PMID 11860120, PMID 19393038, PMID 11827942, PMID 12077321